Salmonella_KBase_DEMETER (hzauzqy/Exogenous-Nutrients): Butanoate metabolism
Organism: an organism or community that the file does not name
3 reactions and 5 genes.

- (S)-3-hydroxybutanoyl-CoA(4-) ⇌ (R)-3-hydroxybutanoyl-CoA(4-) in the cytosol. (S)-3-Hydroxybutanoyl-coa[c] 3-epimerase, encoded by Salmonella_bongori_N268_08.fna_assembly.RAST.CDS.4074 or Salmonella_bongori_N268_08.fna_assembly.RAST.CDS.2533.
- H2O + NAD+ + Succinic semialdehyde ⇌ 2 H+ + NADH + Succinate in the cytosol. succinate-semialdehyde dehydrogenase (NAD), reversible, encoded by Salmonella_bongori_N268_08.fna_assembly.RAST.CDS.4611 or Salmonella_bongori_N268_08.fna_assembly.RAST.CDS.1568.
- H2O + NADP+ + Succinic semialdehyde ⇌ 2 H+ + NADPH + Succinate in the cytosol. succinate-semialdehyde dehydrogenase (NADP), reversible, encoded by Salmonella_bongori_N268_08.fna_assembly.RAST.CDS.2855.

Genes: Salmonella_bongori_N268_08.fna_assembly.RAST.CDS.4074, Salmonella_bongori_N268_08.fna_assembly.RAST.CDS.2533, Salmonella_bongori_N268_08.fna_assembly.RAST.CDS.4611, Salmonella_bongori_N268_08.fna_assembly.RAST.CDS.1568, Salmonella_bongori_N268_08.fna_assembly.RAST.CDS.2855